A KEGG organism pathway
Organism: Lysinibacillus sp. PLM2 (Prokaryotes > Bacteria > Bacilli > Lysinibacillus) (part 6 of 7)
Genes are placed on KEGG's reference pathway by orthology. The organism may not use every step.

Further reactions
Cob(I)yrinate a,c diamide <=> Adenosyl cobyrinate a,c diamide. Cob(I)yrinate a,c diamide + ATP <=> Adenosyl cobyrinate a,c diamide + Triphosphate (R05220, EC 2.5.1.17). Catalysed by cob(I)alamin adenosyltransferase: MTP04_07110; cob(I)alamin adenosyltransferase: MTP04_05500.
1-(5'-Phosphoribosyl)-5-amino-4-imidazolecarboxamide <=> 5-Amino-4-imidazolecarboxyamide. 1-(5'-Phosphoribosyl)-5-amino-4-imidazolecarboxamide + Diphosphate <=> 5-Amino-4-imidazolecarboxyamide + 5-Phospho-alpha-D-ribose 1-diphosphate (R04378, EC 2.4.2.7). Catalysed by adenine phosphoribosyltransferase: apt.
Hypoxanthine <=> Adenine. Adenine + H2O <=> Hypoxanthine + Ammonia (R01244, EC 3.5.4.2). Catalysed by adenine deaminase: adeC (MTP04_00920), yerA (MTP04_34020).
Hypoxanthine <=> Deoxyinosine. Deoxyinosine + Orthophosphate <=> Hypoxanthine + 2-Deoxy-D-ribose 1-phosphate (R02748, EC 2.4.2.1). Catalysed by purine-nucleoside phosphorylase: deoD.
IMP <=> Hypoxanthine. IMP + Diphosphate <=> Hypoxanthine + 5-Phospho-alpha-D-ribose 1-diphosphate (R01132, EC 2.4.2.8). Catalysed by hypoxanthine phosphoribosyltransferase: hprT.
IMP <=> GMP. IMP + Ammonia + NADP+ <=> GMP + NADPH + H+ (R01134, EC 1.7.1.7). Catalysed by GMP reductase: guaC (MTP04_21230).
Dimethylallyl diphosphate <=> tRNA containing 6-isopentenyladenosine. Dimethylallyl diphosphate + tRNA adenine <=> Diphosphate + tRNA containing 6-isopentenyladenosine (R01122, EC 2.5.1.75). Catalysed by tRNA dimethylallyltransferase: miaA (MTP04_13890).
3-Methyl-2-oxobutanoic acid <=> L-Valine. L-Valine + H2O + NAD+ <=> 3-Methyl-2-oxobutanoic acid + Ammonia + NADH + H+ (R01434, EC 1.4.1.9). Catalysed by leucine dehydrogenase: ldh (MTP04_21750).
3-Methyl-2-oxobutanoic acid <=> [Dihydrolipoyllysine-residue (2-methylpropanoyl)transferase] S-(2-methylpropanoyl)dihydrolipoyllysine. 3-Methyl-2-oxobutanoic acid + Enzyme N6-(lipoyl)lysine <=> [Dihydrolipoyllysine-residue (2-methylpropanoyl)transferase] S-(2-methylpropanoyl)dihydrolipoyllysine + CO2 (R01701, EC 1.2.4.4). Catalysed by 2-oxoisovalerate dehydrogenase E1 component subunit alpha: MTP04_21730; 2-oxoisovalerate dehydrogenase E1 component subunit beta: bfmBAB.
2-Oxobutanoate <=> 2-(alpha-Hydroxypropyl)thiamine diphosphate. 2-Oxobutanoate + Thiamin diphosphate <=> 2-(alpha-Hydroxypropyl)thiamine diphosphate + CO2 (R10996, EC 1.2.4.4). Catalysed by 2-oxoisovalerate dehydrogenase E1 component subunit alpha: MTP04_21730; 2-oxoisovalerate dehydrogenase E1 component subunit beta: bfmBAB.
2-(alpha-Hydroxypropyl)thiamine diphosphate <=> Enzyme N6-(S-propyldihydrolipoyl)lysine. 2-(alpha-Hydroxypropyl)thiamine diphosphate + Enzyme N6-(lipoyl)lysine <=> Enzyme N6-(S-propyldihydrolipoyl)lysine + Thiamin diphosphate (R10997, EC 1.2.4.4). Catalysed by 2-oxoisovalerate dehydrogenase E1 component subunit alpha: MTP04_21730; 2-oxoisovalerate dehydrogenase E1 component subunit beta: bfmBAB.
(S)-3-Methyl-2-oxopentanoic acid <=> L-Isoleucine. L-Isoleucine + NAD+ + H2O <=> (S)-3-Methyl-2-oxopentanoic acid + Ammonia + NADH + H+ (R02196, EC 1.4.1.9). Catalysed by leucine dehydrogenase: ldh.
(S)-3-Methyl-2-oxopentanoic acid <=> [Dihydrolipoyllysine-residue (2-methylpropanoyl)transferase] S-(2-methylbutanoyl)dihydrolipoyllysine. (S)-3-Methyl-2-oxopentanoic acid + Enzyme N6-(lipoyl)lysine <=> [Dihydrolipoyllysine-residue (2-methylpropanoyl)transferase] S-(2-methylbutanoyl)dihydrolipoyllysine + CO2 (R04225, EC 1.2.4.4). Catalysed by 2-oxoisovalerate dehydrogenase E1 component subunit alpha: MTP04_21730; 2-oxoisovalerate dehydrogenase E1 component subunit beta: bfmBAB.
(S)-2-Methylbutanoyl-CoA <=> [Dihydrolipoyllysine-residue (2-methylpropanoyl)transferase] S-(2-methylbutanoyl)dihydrolipoyllysine. (S)-2-Methylbutanoyl-CoA + Enzyme N6-(dihydrolipoyl)lysine <=> CoA + [Dihydrolipoyllysine-residue (2-methylpropanoyl)transferase] S-(2-methylbutanoyl)dihydrolipoyllysine (R03174, EC 2.3.1.168). Catalysed by 2-oxoisovalerate dehydrogenase E2 component (dihydrolipoyl transacylase): MTP04_21710.
alpha-D-Glucose <=> D-Fructose (R00878, EC 5.3.1.5). Catalysed by xylose isomerase: xylA (MTP04_29790).
D-Fructose <=> D-Fructose 6-phosphate. ATP + D-Fructose <=> ADP + D-Fructose 6-phosphate (R00760, EC 2.7.1.4). Catalysed by fructokinase: MTP04_01070, ydjE (MTP04_01260).
D-Fructose 1-phosphate <=> Glycerone phosphate. D-Fructose 1-phosphate <=> Glycerone phosphate + D-Glyceraldehyde (R02568, EC 4.1.2.13). Catalysed by fructose-bisphosphate aldolase, class II: MTP04_07280, fbaA.
alpha-D-Glucose <=> beta-D-Glucose (R01602, EC 5.1.3.3). Catalysed by aldose 1-epimerase: MTP04_29760.
CTP <=> CMP. CTP + H2O <=> CMP + Diphosphate (R00515, EC 3.6.1.-). Catalysed by nucleoside triphosphate pyrophosphatase: maf (MTP04_25680).
Cytidine <=> Uridine. Cytidine + H2O <=> Uridine + Ammonia (R01878, EC 3.5.4.5). Catalysed by cytidine deaminase: cdd (MTP04_23930).
Uracil <=> Pseudouridine 5'-phosphate. Uracil + D-Ribose 5-phosphate <=> Pseudouridine 5'-phosphate + H2O (R01055, EC 4.2.1.70). Catalysed by pseudouridylate synthase: psuG (MTP04_32180).
Cytidine <=> Cytosine. Cytidine + Orthophosphate <=> Cytosine + alpha-D-Ribose 1-phosphate (R02296, EC 2.4.2.2). Catalysed by pyrimidine-nucleoside phosphorylase: pdp.
CMP <=> Cytidine. ATP + Cytidine <=> ADP + CMP (R00513, EC 2.7.1.48). Catalysed by uridine kinase: udk (MTP04_25050).
CMP <=> Cytidine. UTP + Cytidine <=> UDP + CMP (R00516). Catalysed by uridine kinase: udk.
CMP <=> Cytidine. GTP + Cytidine <=> GDP + CMP (R00517, EC 2.7.1.48). Catalysed by uridine kinase: udk.
CMP <=> Cytidine. dATP + Cytidine <=> dADP + CMP (R01548). Catalysed by uridine kinase: udk.
CMP <=> Cytidine. dGTP + Cytidine <=> dGDP + CMP (R02091). Catalysed by uridine kinase: udk.
CMP <=> Cytidine. dCTP + Cytidine <=> dCDP + CMP (R02371). Catalysed by uridine kinase: udk.
CMP <=> Cytidine. dUTP + Cytidine <=> dUDP + CMP (R02372). Catalysed by uridine kinase: udk.
CDP <=> CMP. ATP + CMP <=> ADP + CDP (R00512, EC 2.7.4.25). Catalysed by CMP/dCMP kinase: cmk (MTP04_15060).
dUDP <=> dUMP. ATP + dUMP <=> ADP + dUDP (R02098, EC 2.7.4.9). Catalysed by dTMP kinase: tmk, MTP04_36380.
dUMP <=> dCMP. dCMP + H2O <=> dUMP + Ammonia (R01663, EC 3.5.4.12). Catalysed by dCMP deaminase: comEB (MTP04_24910).
Glutaryl-CoA <=> Glutaconyl-1-CoA. Glutaryl-CoA + Acceptor <=> Glutaconyl-1-CoA + Reduced acceptor (R05579, EC 1.3.99.32). Catalysed by glutaryl-CoA dehydrogenase (non-decarboxylating): MTP04_03100.
D-Lysine <=> 6-Amino-2-oxohexanoate. D-Lysine + 2-Oxo acid <=> 6-Amino-2-oxohexanoate + D-Amino acid (R02851, EC 2.6.1.21). Catalysed by D-alanine transaminase: dat.
D-Serine <=> Pyruvate. D-Serine <=> Pyruvate + Ammonia (R00221, EC 4.3.1.18). Catalysed by D-serine dehydratase: dsdA (MTP04_15770).
L-Serine <=> 5,10-Methylenetetrahydromethanopterin. L-Serine + 5,6,7,8-Tetrahydromethanopterin <=> 5,10-Methylenetetrahydromethanopterin + Glycine + H2O (R09099, EC 2.1.2.1). Catalysed by glycine hydroxymethyltransferase: glyA.
Chitobiose <=> N-Acetyl-D-glucosamine. Chitobiose + H2O <=> 2 N-Acetyl-D-glucosamine (R00022, EC 3.2.1.52). Catalysed by beta-N-acetylhexosaminidase: MTP04_38460.
Uroporphyrinogen I <=> Coproporphyrinogen I. Uroporphyrinogen I <=> Coproporphyrinogen I + 4 CO2 (R04972, EC 4.1.1.37). Catalysed by uroporphyrinogen decarboxylase: hemE.
Heme <=> Heme O. Heme + H2O + trans,trans-Farnesyl diphosphate <=> Heme O + Diphosphate (R07411, EC 2.5.1.141). Catalysed by heme o synthase: ctaB_1 (MTP04_06070), ctaB_2 (MTP04_11430).
Heme O <=> Heme A. Heme O + H2O + 2 Acceptor <=> Heme A + 2 Reduced acceptor (R07412, EC 1.17.99.9). Catalysed by heme a synthase: ctaA (MTP04_11420).
L-Proline <=> Hydroxyproline. L-Proline + 2-Oxoglutarate + Oxygen <=> Hydroxyproline + Succinate + CO2 (R01252, EC 1.14.11.2). Catalysed by prolyl 4-hydroxylase: MTP04_29060.
Hydroxyproline <=> L-1-Pyrroline-3-hydroxy-5-carboxylate. Hydroxyproline + NAD+ <=> L-1-Pyrroline-3-hydroxy-5-carboxylate + NADH + H+ (R03291, EC 1.5.1.2). Catalysed by pyrroline-5-carboxylate reductase: proI.
Hydroxyproline <=> L-1-Pyrroline-3-hydroxy-5-carboxylate. Hydroxyproline + NADP+ <=> L-1-Pyrroline-3-hydroxy-5-carboxylate + NADPH + H+ (R03293, EC 1.5.1.2). Catalysed by pyrroline-5-carboxylate reductase: proI.
alpha-D-Ribose 1-phosphate <=> D-Ribose 5-phosphate (R01057, EC 5.4.2.2, 5.4.2.7). Catalysed by phosphoglucomutase: MTP04_09760; phosphopentomutase: deoB (MTP04_14620).
UMP <=> UTP. UTP + H2O <=> UMP + Diphosphate (R00662, EC 3.6.1.-). Catalysed by nucleoside triphosphate pyrophosphatase: maf.
UMP <=> Uracil. UMP + Diphosphate <=> Uracil + 5-Phospho-alpha-D-ribose 1-diphosphate (R00966, EC 2.4.2.9). Catalysed by uracil phosphoribosyltransferase: upp (MTP04_07480); pyrimidine operon attenuation protein / uracil phosphoribosyltransferase: pyrR (MTP04_11970).
UMP <=> Uridine. UTP + Uridine <=> UDP + UMP (R00967). Catalysed by uridine kinase: udk.
UMP <=> Uridine. GTP + Uridine <=> GDP + UMP (R00968, EC 2.7.1.48). Catalysed by uridine kinase: udk.
UMP <=> Uridine. ITP + Uridine <=> IDP + UMP (R00970). Catalysed by uridine kinase: udk.
UMP <=> Uridine. dGTP + Uridine <=> dGDP + UMP (R01880). Catalysed by uridine kinase: udk.
UMP <=> Uridine. dTTP + Uridine <=> dTDP + UMP (R02097). Catalysed by uridine kinase: udk.
UMP <=> Uridine. dCTP + Uridine <=> dCDP + UMP (R02327). Catalysed by uridine kinase: udk.
UMP <=> Uridine. dUTP + Uridine <=> dUDP + UMP (R02332). Catalysed by uridine kinase: udk.
Thiamin diphosphate <=> Thiamin monophosphate. Thiamin diphosphate + H2O <=> Thiamin monophosphate + Orthophosphate (R00615, EC 3.6.1.-). Catalysed by ribosome biogenesis GTPase / thiamine phosphate phosphatase: rsgA_1, rsgA_2.
Thiamin diphosphate <=> Thiamin triphosphate. Thiamin diphosphate + ADP <=> Thiamin triphosphate + AMP (R11319, EC 2.7.4.3). Catalysed by adenylate kinase: adk.
Inositol 1-phosphate <=> myo-Inositol. Inositol 1-phosphate + H2O <=> myo-Inositol + Orthophosphate (R01185, EC 3.1.3.25). Catalysed by myo-inositol-1(or 4)-monophosphatase: suhB.
myo-Inositol <=> 2,4,6/3,5-Pentahydroxycyclohexanone. myo-Inositol + NAD+ <=> 2,4,6/3,5-Pentahydroxycyclohexanone + NADH + H+ (R01183, EC 1.1.1.18). Catalysed by myo-inositol 2-dehydrogenase / D-chiro-inositol 1-dehydrogenase: MTP04_29620.
2,4,6/3,5-Pentahydroxycyclohexanone <=> 3D-3,5/4-Trihydroxycyclohexane-1,2-dione. 2,4,6/3,5-Pentahydroxycyclohexanone <=> 3D-3,5/4-Trihydroxycyclohexane-1,2-dione + H2O (R02782, EC 4.2.1.44). Catalysed by inosose dehydratase: iolE (MTP04_29580).
3D-3,5/4-Trihydroxycyclohexane-1,2-dione <=> 5-Deoxy-D-glucuronate. 3D-3,5/4-Trihydroxycyclohexane-1,2-dione + H2O <=> 5-Deoxy-D-glucuronate (R08603, EC 3.7.1.22). Catalysed by 3D-(3,5/4)-trihydroxycyclohexane-1,2-dione acylhydrolase (decyclizing): iolD (MTP04_29590).
5-Deoxy-D-glucuronate <=> 2-Deoxy-5-keto-D-gluconic acid (R08503, EC 5.3.1.30). Catalysed by 5-deoxy-glucuronate isomerase: iolB (MTP04_29560).
Links Menaquinol and Menaquinone. 2 Menaquinol + Oxygen + n H+ <=> 2 Menaquinone + 2 H2O + n H+ (R09492, EC 7.1.1.5). Catalysed by cytochrome aa3-600 menaquinol oxidase subunit II: qoxA (MTP04_20430); cytochrome aa3-600 menaquinol oxidase subunit I: qoxB (MTP04_20440); cytochrome aa3-600 menaquinol oxidase subunit III: MTP04_20450; cytochrome aa3-600 menaquinol oxidase subunit IV: MTP04_20460.
Menaquinone <=> Menaquinol. Menaquinone + H+ + NADH <=> Menaquinol + NAD+ (R02964, EC 1.6.5.2). Catalysed by NAD(P)H dehydrogenase (quinone): MTP04_03810, MTP04_17800.
2-Polyprenyl-6-methoxy-1,4-benzoquinone <=> 2-Polyprenyl-3-methyl-6-methoxy-1,4-benzoquinone. 2-Polyprenyl-6-methoxy-1,4-benzoquinone + S-Adenosyl-L-methionine <=> 2-Polyprenyl-3-methyl-6-methoxy-1,4-benzoquinone + S-Adenosyl-L-homocysteine (R08774). Catalysed by demethylmenaquinone methyltransferase / 2-methoxy-6-polyprenyl-1,4-benzoquinol methylase: menG.
Carboxynorspermidine <=> Norspermidine. Carboxynorspermidine <=> Norspermidine + CO2 (R09082, EC 4.1.1.96). Catalysed by carboxynorspermidine decarboxylase: MTP04_32100.
meso-2,6-Diaminoheptanedioate <=> UDP-N-acetylmuramoyl-L-alanyl-gamma-D-glutamyl-meso-2,6-diaminopimelate. ATP + UDP-N-acetylmuramoyl-L-alanyl-D-glutamate + meso-2,6-Diaminoheptanedioate <=> ADP + Orthophosphate + UDP-N-acetylmuramoyl-L-alanyl-gamma-D-glutamyl-meso-2,6-diaminopimelate (R02788, EC 6.3.2.13). Catalysed by UDP-N-acetylmuramoyl-L-alanyl-D-glutamate--2,6-diaminopimelate ligase: murE_2 (MTP04_11510).
UDP-N-acetylmuramoyl-L-alanyl-gamma-D-glutamyl-meso-2,6-diaminopimelate <=> UDP-N-acetylmuramoyl-L-alanyl-D-glutamyl-6-carboxy-L-lysyl-D-alanyl-D-alanine. ATP + UDP-N-acetylmuramoyl-L-alanyl-gamma-D-glutamyl-meso-2,6-diaminopimelate + D-Alanyl-D-alanine <=> ADP + Orthophosphate + UDP-N-acetylmuramoyl-L-alanyl-D-glutamyl-6-carboxy-L-lysyl-D-alanyl-D-alanine (R04617, EC 6.3.2.10). Catalysed by UDP-N-acetylmuramoyl-tripeptide--D-alanyl-D-alanine ligase: murF (MTP04_35430).
UDP-N-acetylmuramoyl-L-alanyl-D-glutamyl-6-carboxy-L-lysyl-D-alanyl-D-alanine <=> Undecaprenyl-diphospho-N-acetylmuramoyl-L-alanyl-D-glutamyl-meso-2,6-diaminopimeloyl-D-alanyl-D-alanine. UDP-N-acetylmuramoyl-L-alanyl-D-glutamyl-6-carboxy-L-lysyl-D-alanyl-D-alanine + di-trans,poly-cis-Undecaprenyl phosphate <=> UMP + Undecaprenyl-diphospho-N-acetylmuramoyl-L-alanyl-D-glutamyl-meso-2,6-diaminopimeloyl-D-alanyl-D-alanine (R05630, EC 2.7.8.13). Catalysed by phospho-N-acetylmuramoyl-pentapeptide-transferase: mraY (MTP04_11750).
Undecaprenyl-diphospho-N-acetylmuramoyl-L-alanyl-D-glutamyl-meso-2,6-diaminopimeloyl-D-alanyl-D-alanine <=> Undecaprenyl-diphospho-N-acetylmuramoyl-(N-acetylglucosamine)-L-alanyl-D-glutamyl-meso-2,6-diaminopimeloyl-D-alanyl-D-alanine. Undecaprenyl-diphospho-N-acetylmuramoyl-L-alanyl-D-glutamyl-meso-2,6-diaminopimeloyl-D-alanyl-D-alanine + UDP-N-acetyl-alpha-D-glucosamine <=> Undecaprenyl-diphospho-N-acetylmuramoyl-(N-acetylglucosamine)-L-alanyl-D-glutamyl-meso-2,6-diaminopimeloyl-D-alanyl-D-alanine + UDP (R05032, EC 2.4.1.227). Catalysed by UDP-N-acetylglucosamine--N-acetylmuramyl-(pentapeptide) pyrophosphoryl-undecaprenol N-acetylglucosamine transferase: murG (MTP04_17080).
Cellobiose <=> D-Glucose. Cellobiose + H2O <=> 2 D-Glucose (R00306, EC 3.2.1.21). Catalysed by beta-glucosidase: MTP04_26130.
Cellodextrin <=> Cellobiose. Cellodextrin + (n-2) H2O <=> (n-2) D-Glucose + Cellobiose (R02887, EC 3.2.1.21). Catalysed by beta-glucosidase: MTP04_26130.
beta-D-Glucoside <=> D-Glucose. beta-D-Glucoside + H2O <=> D-Glucose + ROH (R03527, EC 3.2.1.21). Catalysed by beta-glucosidase: MTP04_26130.
D-Glucuronolactone <=> D-Glucarate. D-Glucuronolactone + NAD+ + 2 H2O <=> D-Glucarate + NADH + H+ (R02957, EC 1.2.1.3). Catalysed by aldehyde dehydrogenase (NAD+): MTP04_08020.
D-Glucarate <=> 5-Dehydro-4-deoxy-D-glucarate. D-Glucarate <=> 5-Dehydro-4-deoxy-D-glucarate + H2O (R02752, EC 4.2.1.40). Catalysed by glucarate dehydratase: MTP04_04810.
5-Dehydro-4-deoxy-D-glucarate <=> 2,5-Dioxopentanoate. 5-Dehydro-4-deoxy-D-glucarate <=> 2,5-Dioxopentanoate + H2O + CO2 (R02279, EC 4.2.1.41). Catalysed by 5-dehydro-4-deoxyglucarate dehydratase: ycbC (MTP04_04780).
2,5-Dioxopentanoate <=> 2-Oxoglutarate. 2,5-Dioxopentanoate + NAD+ + H2O <=> 2-Oxoglutarate + NADH + H+ (R11768, EC 1.2.1.-). Catalysed by alpha-ketoglutaric semialdehyde dehydrogenase: MTP04_03080, ycbD_1 (MTP04_04790), ycbD_2 (MTP04_10590), ycbD_3 (MTP04_27740).
D-Glucarate <=> 2-Dehydro-3-deoxy-D-glucarate. D-Glucarate <=> 2-Dehydro-3-deoxy-D-glucarate + H2O (R08056, EC 4.2.1.40). Catalysed by glucarate dehydratase: MTP04_04810.
O-Succinyl-L-homoserine <=> 2-Oxobutanoate. O-Succinyl-L-homoserine + H2O <=> 2-Oxobutanoate + Succinate + Ammonia (R00999, EC 2.5.1.48). Catalysed by cystathionine gamma-synthase: MTP04_18720, MTP04_21310.
O-Succinyl-L-homoserine <=> L-Homocysteine. O-Succinyl-L-homoserine + Hydrogen sulfide <=> L-Homocysteine + Succinate (R01288, EC 2.5.1.48). Catalysed by cystathionine gamma-synthase: MTP04_18720, MTP04_21310.
Indole-3-acetaldehyde <=> Indole-3-acetate. Indole-3-acetaldehyde + NAD+ + H2O <=> Indole-3-acetate + NADH + H+ (R02678, EC 1.2.1.3). Catalysed by aldehyde dehydrogenase (NAD+): MTP04_08020.
(Indol-3-yl)acetamide <=> Indole-3-acetate. (Indol-3-yl)acetamide + H2O <=> Indole-3-acetate + Ammonia (R03096, EC 3.5.1.4). Catalysed by amidase: MTP04_03580.
Anthranilate <=> 3-Hydroxyanthranilate. Anthranilate + FADH2 + Oxygen <=> 3-Hydroxyanthranilate + FAD + H2O (R09517, EC 1.14.14.8). Catalysed by FAD reductase [NAD(P)H]: MTP04_05370, MTP04_06180.
3-Hydroxyanthranilate <=> Cinnavalininate. 2 3-Hydroxyanthranilate + 4 Oxygen <=> Cinnavalininate + 2 Superoxide + 2 Hydrogen peroxide + 2 H+ (R02670, EC 1.11.1.6). Catalysed by catalase: MTP04_01190, katX (MTP04_32520).
Nicotinate D-ribonucleotide <=> Nicotinate. Nicotinate D-ribonucleotide + Diphosphate + ADP + Orthophosphate <=> Nicotinate + 5-Phospho-alpha-D-ribose 1-diphosphate + ATP + H2O + H+ (R01724, EC 6.3.4.21). Catalysed by nicotinate phosphoribosyltransferase: pncB (MTP04_34550).
Nicotinate D-ribonucleoside <=> Nicotinate. Nicotinate D-ribonucleoside + Orthophosphate <=> Nicotinate + alpha-D-Ribose 1-phosphate + H+ (R02295, EC 2.4.2.1). Catalysed by purine-nucleoside phosphorylase: deoD.
NAD+ <=> NADP+. ATP + NAD+ <=> ADP + NADP+ (R00104, EC 2.7.1.23). Catalysed by NAD+ kinase: nadK1 (MTP04_10300).
dGDP <=> dGTP. dGTP + Pyruvate <=> dGDP + Phosphoenolpyruvate (R01858, EC 2.7.1.40). Catalysed by pyruvate kinase: pyk.
dGDP <=> dGMP. ATP + dGMP <=> ADP + dGDP (R02090, EC 2.7.4.8). Catalysed by guanylate kinase: gmk.
dCDP <=> dCMP. ATP + dCMP <=> ADP + dCDP (R01665, EC 2.7.4.25). Catalysed by CMP/dCMP kinase: cmk.
4-Methyl-2-oxopentanoate <=> L-Leucine. L-Leucine + H2O + NAD+ <=> 4-Methyl-2-oxopentanoate + Ammonia + NADH + H+ (R01088, EC 1.4.1.9). Catalysed by leucine dehydrogenase: ldh.
Links Enzyme N6-(lipoyl)lysine + 4-Methyl-2-oxopentanoate and [Dihydrolipoyllysine-residue (2-methylpropanoyl)transferase] S-(3-methylbutanoyl)dihydrolipoyllysine. 4-Methyl-2-oxopentanoate + Enzyme N6-(lipoyl)lysine <=> [Dihydrolipoyllysine-residue (2-methylpropanoyl)transferase] S-(3-methylbutanoyl)dihydrolipoyllysine + CO2 (R01702, EC 1.2.4.4). Catalysed by 2-oxoisovalerate dehydrogenase E1 component subunit alpha: MTP04_21730; 2-oxoisovalerate dehydrogenase E1 component subunit beta: bfmBAB.
L-Alanine <=> Pyruvate. L-Alanine + NAD+ + H2O <=> Pyruvate + Ammonia + NADH + H+ (R00396, EC 1.4.1.1). Catalysed by alanine dehydrogenase: ald (MTP04_27260).
L-Alanine <=> D-Alanine (R00401, EC 5.1.1.1). Catalysed by alanine racemase: alr1 (MTP04_35350).
2,3-Dihydroxytoluene <=> 2-Hydroxy-6-keto-2,4-heptadienoate. 2,3-Dihydroxytoluene + Oxygen <=> 2-Hydroxy-6-keto-2,4-heptadienoate (R04089, EC 1.13.11.2). Catalysed by catechol 2,3-dioxygenase: catE.
N(omega)-Hydroxyarginine <=> Nitric oxide. 2 N(omega)-Hydroxyarginine + Reduced flavodoxin + 2 Oxygen <=> 2 L-Citrulline + 2 Nitric oxide + Oxidized flavodoxin + 2 H2O (R11713, EC 1.14.14.47). Catalysed by nitric-oxide synthase, bacterial: nos (MTP04_01200).
4-Guanidinobutanamide <=> 4-Guanidinobutanoate. 4-Guanidinobutanamide + H2O <=> 4-Guanidinobutanoate + Ammonia (R03180, EC 3.5.1.4). Catalysed by amidase: MTP04_03580.
D-Arginine <=> 5-Guanidino-2-oxopentanoate. D-Arginine + 2-Oxo acid <=> 5-Guanidino-2-oxopentanoate + D-Amino acid (R02924, EC 2.6.1.21). Catalysed by D-alanine transaminase: dat.
L-Arginine <=> N(omega)-Hydroxyarginine. 2 L-Arginine + 2 Reduced flavodoxin + 2 Oxygen <=> 2 N(omega)-Hydroxyarginine + 2 Oxidized flavodoxin + 2 H2O (R11712, EC 1.14.14.47). Catalysed by nitric-oxide synthase, bacterial: nos.
L-Citrulline <=> L-Arginine. 2 L-Arginine + 3 Reduced flavodoxin + 4 Oxygen <=> 2 L-Citrulline + 2 Nitric oxide + 3 Oxidized flavodoxin + 4 H2O (R11711, EC 1.14.14.47). Catalysed by nitric-oxide synthase, bacterial: nos.
Indole <=> L-Tryptophan. L-Serine + Indole <=> L-Tryptophan + H2O (R00674, EC 4.2.1.20). Catalysed by tryptophan synthase alpha chain: trpA; tryptophan synthase beta chain: trpB.
Pyridoxamine phosphate <=> Pyridoxamine. ATP + Pyridoxamine <=> ADP + Pyridoxamine phosphate (R02493, EC 2.7.1.35). Catalysed by pyridoxine kinase: thiD, MTP04_09780, MTP04_33010.
2-Dehydro-3-deoxy-D-gluconate <=> (4S)-4,6-Dihydroxy-2,5-dioxohexanoate. 2-Dehydro-3-deoxy-D-gluconate + NAD+ <=> (4S)-4,6-Dihydroxy-2,5-dioxohexanoate + NADH + H+ (R01542, EC 1.1.1.127). Catalysed by 2-dehydro-3-deoxy-D-gluconate 5-dehydrogenase: MTP04_27700.
O-Phospho-L-serine <=> L-Cysteine. O-Phospho-L-serine + Hydrogen sulfide <=> L-Cysteine + Orthophosphate (R07274, EC 2.5.1.47). Catalysed by cysteine synthase: cysK.
Thymine <=> Thymidine. Thymidine + Orthophosphate <=> Thymine + 2-Deoxy-D-ribose 1-phosphate (R01570, EC 2.4.2.2). Catalysed by pyrimidine-nucleoside phosphorylase: pdp.
Thymidine <=> dTMP. ATP + Thymidine <=> ADP + dTMP (R01567, EC 2.7.1.21). Catalysed by thymidine kinase: tdk (MTP04_07360).
dTTP <=> dTMP. dTTP + H2O <=> dTMP + Diphosphate (R11323, EC 3.6.1.-). Catalysed by nucleoside triphosphate pyrophosphatase: maf.
3-Hydroxypimeloyl-CoA <=> 3-Oxopimeloyl-CoA. 3-Hydroxypimeloyl-CoA + NAD+ <=> 3-Oxopimeloyl-CoA + NADH + H+ (R05305, EC 1.1.1.35). Catalysed by 3-hydroxyacyl-CoA dehydrogenase: MTP04_28950.
3-Oxopimeloyl-CoA <=> Glutaryl-CoA. 3-Oxopimeloyl-CoA + CoA <=> Glutaryl-CoA + Acetyl-CoA (R05586, EC 2.3.1.16). Catalysed by acetyl-CoA acyltransferase: MTP04_28940.
Biotin <=> Biotinyl-5'-AMP. ATP + Biotin <=> Diphosphate + Biotinyl-5'-AMP (R01074, EC 6.3.4.15). Catalysed by BirA family transcriptional regulator, biotin operon repressor / biotin---[acetyl-CoA-carboxylase] ligase: birA (MTP04_15420).
Biotinyl-5'-AMP <=> Holo-[carboxylase]. Biotinyl-5'-AMP + Apo-[carboxylase] <=> AMP + Holo-[carboxylase] (R05145, EC 6.3.4.15). Catalysed by BirA family transcriptional regulator, biotin operon repressor / biotin---[acetyl-CoA-carboxylase] ligase: birA.
Allantoate <=> (S)-Ureidoglycine. Allantoate + H2O <=> (S)-Ureidoglycine + Ammonia + CO2 (R02423, EC 3.5.3.9). Catalysed by allantoate deiminase: pucF (MTP04_03690).
HCO3- <=> CO2. HCO3- + H+ <=> CO2 + H2O (R10092, EC 4.2.1.1). Catalysed by carbonic anhydrase: MTP04_19900, can (MTP04_32230); carbonic anhydrase: MTP04_20680.
(S)-Ureidoglycine <=> Glycine. (S)-Ureidoglycine + Glyoxylate <=> Glycine + Oxalureate (R10908, EC 2.6.1.112). Catalysed by (S)-ureidoglycine---glyoxylate transaminase: pucG (MTP04_03700).
S-Adenosyl-L-homocysteine <=> S-Inosyl-L-homocysteine. S-Adenosyl-L-homocysteine + H2O <=> S-Inosyl-L-homocysteine + Ammonia (R00193, EC 3.5.4.28). Catalysed by 5-methylthioadenosine/S-adenosylhomocysteine deaminase: MTP04_10730.
Tetrahydrobiopterin <=> 7,8-Dihydrobiopterin. Tetrahydrobiopterin + NADP+ <=> 7,8-Dihydrobiopterin + NADPH + H+ (R11765, EC 1.5.1.3). Catalysed by dihydrofolate reductase: dfrA.
Naringenin <=> Naringenin 7-O-beta-D-glucoside. Naringenin 7-O-beta-D-glucoside + H2O <=> Naringenin + beta-D-Glucose (R13081, EC 3.2.1.21). Catalysed by beta-glucosidase: MTP04_26130.
(2S)-3-Sulfolactaldehyde <=> (S)-3-Sulfolactate. (2S)-3-Sulfolactaldehyde + NAD+ + H2O <=> (S)-3-Sulfolactate + NADH + H+ (R11677, EC 1.2.1.97). Catalysed by 3-sulfolactaldehyde dehydrogenase: aldH1.
(S)-4-Hydroxymandelonitrile <=> Dhurrin. Dhurrin + H2O <=> (S)-4-Hydroxymandelonitrile + beta-D-Glucose (R10035, EC 3.2.1.21). Catalysed by beta-glucosidase: MTP04_26130.
Reduced FMN <=> FMN. Reduced FMN + NADP+ <=> FMN + NADPH + H+ (R05706, EC 1.5.1.38, 1.5.1.39). Catalysed by FMN reductase: MTP04_20960, MTP04_32630; FMN reductase (NADPH): MTP04_02070; FMN reductase [NAD(P)H]: nfrA2.
S-(Hydroxymethyl)glutathione <=> S-Formylglutathione. S-(Hydroxymethyl)glutathione + NAD+ <=> S-Formylglutathione + NADH + H+ (R06983, EC 1.1.1.284). Catalysed by S-(hydroxymethyl)glutathione dehydrogenase / alcohol dehydrogenase: adhB.
Methyl acetate <=> Acetate. Methyl acetate + H2O <=> Acetate + Methanol (R10705, EC 3.1.1.114). Catalysed by methyl acetate hydrolase: MTP04_08270.
Molybdoenzyme molybdenum cofactor <=> Cytidylyl molybdenum cofactor. Molybdoenzyme molybdenum cofactor + CTP <=> Cytidylyl molybdenum cofactor + Diphosphate (R11582, EC 2.7.7.76). Catalysed by molybdenum cofactor cytidylyltransferase: MTP04_16650.
Ureidoacrylate <=> Aminoacrylate. Ureidoacrylate + H2O <=> Aminoacrylate + Carbamate (R09980, EC 3.5.1.110). Catalysed by ureidoacrylate peracid hydrolase: rutB.
5-Oxoproline <=> L-Glutamate. ATP + 5-Oxoproline + 2 H2O <=> ADP + Orthophosphate + L-Glutamate (R00251, EC 3.5.2.9). Catalysed by 5-oxoprolinase (ATP-hydrolysing) subunit A: MTP04_34810.
Propanoate <=> Propanoyl-CoA. ATP + Propanoate + CoA <=> AMP + Diphosphate + Propanoyl-CoA (R00925, EC 6.2.1.1). Catalysed by acetyl-CoA synthetase: acsA_1, acsA_2.
D-Tagatose 6-phosphate <=> D-Tagatose 1,6-bisphosphate. D-Tagatose 6-phosphate + ATP <=> D-Tagatose 1,6-bisphosphate + ADP (R03236, EC 2.7.1.11). Catalysed by 6-phosphofructokinase 1: pfkA.
D-Tagatose 6-phosphate <=> D-Tagatose 1,6-bisphosphate. CTP + D-Tagatose 6-phosphate <=> CDP + D-Tagatose 1,6-bisphosphate (R03237, EC 2.7.1.11). Catalysed by 6-phosphofructokinase 1: pfkA.
D-Tagatose 6-phosphate <=> D-Tagatose 1,6-bisphosphate. UTP + D-Tagatose 6-phosphate <=> UDP + D-Tagatose 1,6-bisphosphate (R03238, EC 2.7.1.11). Catalysed by 6-phosphofructokinase 1: pfkA.
D-Tagatose 6-phosphate <=> D-Tagatose 1,6-bisphosphate. ITP + D-Tagatose 6-phosphate <=> IDP + D-Tagatose 1,6-bisphosphate (R03239, EC 2.7.1.11). Catalysed by 6-phosphofructokinase 1: pfkA.
myo-Inositol 4-phosphate <=> myo-Inositol. myo-Inositol 4-phosphate + H2O <=> myo-Inositol + Orthophosphate (R01186, EC 3.1.3.25). Catalysed by myo-inositol-1(or 4)-monophosphatase: suhB.
4-Aminobutyraldehyde <=> 4-Aminobutanoate. 4-Aminobutyraldehyde + NADP+ + H2O <=> 4-Aminobutanoate + NADPH + H+ (R01986, EC 1.2.1.3). Catalysed by aldehyde dehydrogenase (NAD+): MTP04_08020.
4-Aminobutyraldehyde <=> 4-Aminobutanoate. 4-Aminobutyraldehyde + NAD+ + H2O <=> 4-Aminobutanoate + NADH + H+ (R02549, EC 1.2.1.3). Catalysed by aldehyde dehydrogenase (NAD+): MTP04_08020.
Carboxyspermidine <=> Spermidine. Carboxyspermidine <=> Spermidine + CO2 (R09081, EC 4.1.1.96). Catalysed by carboxynorspermidine decarboxylase: MTP04_32100.
Agmatine <=> N1-[(S)-3-amino-3-carboxypropyl]agmatine. N1-[(S)-3-amino-3-carboxypropyl]agmatine + NADP+ + H2O <=> Agmatine + L-Aspartate 4-semialdehyde + NADPH + H+ (R13291, EC 1.5.1.55). Catalysed by carboxyaminopropylagmatine dehydrogenase: MTP04_32090.
3,4-Dihydroxymandelaldehyde <=> 3,4-Dihydroxyphenylethyleneglycol. 3,4-Dihydroxyphenylethyleneglycol + NAD+ <=> 3,4-Dihydroxymandelaldehyde + NADH + H+ (R04880, EC 1.1.1.1). Catalysed by alcohol dehydrogenase: MTP04_08010, MTP04_26440; S-(hydroxymethyl)glutathione dehydrogenase / alcohol dehydrogenase: adhB.
L-Glutamate 5-semialdehyde <=> L-Glutamate. L-Glutamate 5-semialdehyde + NAD+ + H2O <=> L-Glutamate + NADH + H+ (R00245, EC 1.2.1.88). Catalysed by 1-pyrroline-5-carboxylate dehydrogenase: pruA, rocA.
3'-Phosphoadenylyl sulfate <=> Adenylyl sulfate. 3'-Phosphoadenylyl sulfate + H2O <=> Adenylyl sulfate + Orthophosphate (R00508, EC 3.1.3.7). Catalysed by bifunctional oligoribonuclease and PAP phosphatase NrnA: nrnA (MTP04_27160).
sn-Glycerol 3-phosphate <=> Glycerone phosphate. sn-Glycerol 3-phosphate + NAD+ <=> Glycerone phosphate + NADH + H+ (R00842, EC 1.1.1.94). Catalysed by glycerol-3-phosphate dehydrogenase (NAD(P)+): gpsA (MTP04_15090).
sn-Glycerol 3-phosphate <=> Glycerone phosphate. sn-Glycerol 3-phosphate + NADP+ <=> Glycerone phosphate + NADPH + H+ (R00844, EC 1.1.1.94). Catalysed by glycerol-3-phosphate dehydrogenase (NAD(P)+): gpsA.
sn-Glycerol 3-phosphate <=> Glycerol. ATP + Glycerol <=> ADP + sn-Glycerol 3-phosphate (R00847, EC 2.7.1.30). Catalysed by glycerol kinase: glpK (MTP04_21940).
sn-Glycerol 3-phosphate <=> Glycerone phosphate. sn-Glycerol 3-phosphate + FAD <=> Glycerone phosphate + FADH2 (R00848, EC 1.1.5.3). Catalysed by glycerol-3-phosphate dehydrogenase: glpD (MTP04_13870).
sn-Glycerol 3-phosphate <=> 1-Acyl-sn-glycerol 3-phosphate. Acyl phosphate + sn-Glycerol 3-phosphate <=> 1-Acyl-sn-glycerol 3-phosphate + Orthophosphate (R12241, EC 2.3.1.275). Catalysed by acyl phosphate:glycerol-3-phosphate acyltransferase: plsY_1 (MTP04_02080), plsY_2 (MTP04_18180).
1,2-Diacyl-sn-glycerol <=> Phosphatidate. ATP + 1,2-Diacyl-sn-glycerol <=> ADP + Phosphatidate (R02240, EC 2.7.1.107). Catalysed by diacylglycerol kinase (ATP): dagK (MTP04_33910).
1,2-Diacyl-sn-glycerol <=> 3-D-Glucosyl-1,2-diacylglycerol. UDP-glucose + 1,2-Diacyl-sn-glycerol <=> UDP + 3-D-Glucosyl-1,2-diacylglycerol (R02689, EC 2.4.1.315). Catalysed by processive 1,2-diacylglycerol beta-glucosyltransferase: ugtP (MTP04_36290).

Name of this pathway: Metabolic pathways - Lysinibacillus sp. PLM2
KEGG pathway lyp01100
